Sphingolipid metabolism in Vibrio mimicus SX 4
Subsystem of AGORA2 Vibrio mimicus SX 4, a genome-scale metabolic model of Vibrio mimicus SX 4, version 2.01. It holds 3 reactions and 5 genes.

1. beta-D-Galactosyl-1,4-beta-D-glucosylceramide galactohydrolase
   beta-D-Galactosyl-1,4-beta-D-glucosylceramide + Water <-> D-Galactose + D-glucosyl-N-acylsphingosine  (cytosol)
   Genes: SX4_RS18295 or SX4_RS15590

2. beta-D-Galactosyl-1,4-beta-D-glucosylceramide galactohydrolase
   beta-D-Galactosyl-1,4-beta-D-glucosylceramide + Water <-> beta D-Galactose + D-glucosyl-N-acylsphingosine  (cytosol)
   Genes: SX4_RS18295 or SX4_RS15590

3. Sphingomyelin Phosphodiesterase, EC 3.1.4.12
   Water + sphingomyelin betaine -> choline phosphate(1-) + N-acylsphingosine + proton  (cytosol)
   Genes: WP_000751253.1 or SX4_RS07065 or SX4_RS15250